Model Exported from COBRA Toolbox (ashi198/GSMM_internship): Taurine and hypotaurine metabolism
Organism: an organism or community that the file does not name
15 reactions and 18 genes.

1. acetyl-CoA:phosphate acetyltransferase
   Orthophosphate + Acetyl-CoA <=> CoA + Acetyl phosphate  (unknownCompartment1)
   Genes: WP_102336583.1 or WP_017088569.1
   Note: Included by getKEGGModelForOrganism (using HMMs)

2. ATP:acetate phosphotransferase
   ATP + Acetate <=> ADP + Acetyl phosphate  (unknownCompartment1)
   Genes: WP_017107306.1 or WP_102298611.1
   Note: Included by getKEGGModelForOrganism (using HMMs)

3. acetyl-phosphate:sulfite S-acetyltransferase (acyl-phosphate hydrolysing, 2-oxoethyl-forming)
   Orthophosphate + Sulfoacetaldehyde <=> Sulfite + Acetyl phosphate  (unknownCompartment1)
   Genes: WP_102296844.1
   Note: Included by getKEGGModelForOrganism (using HMMs)

4. Taurine, 2-oxoglutarate:O2 oxidoreductase (sulfite-forming)
   Oxygen + 2-Oxoglutarate + Taurine <=> CO2 + Succinate + Sulfite + Aminoacetaldehyde  (unknownCompartment1)
   Genes: WP_102300205.1
   Note: Included by getKEGGModelForOrganism (using HMMs)

5. isethionate sulfite-lyase
   2-Hydroxyethanesulfonate <=> Acetaldehyde + Sulfite  (unknownCompartment1)
   Genes: WP_102278160.1
   Note: Included by getKEGGModelForOrganism (using HMMs)

6. 3-sulfo-L-alanine carboxy-lyase (taurine-forming)
   L-Cysteate <=> CO2 + Taurine  (unknownCompartment1)
   Genes: WP_198592804.1
   Note: Included by getKEGGModelForOrganism (using HMMs)

7. taurine:2-oxoglutarate aminotransferase
   2-Oxoglutarate + Taurine <=> L-Glutamate + Sulfoacetaldehyde  (unknownCompartment1)
   Genes: WP_012604934.1 or WP_198592804.1 or WP_102300253.1 or WP_102298962.1
   Note: Included by getKEGGModelForOrganism (using HMMs)

8. L-glutamate:NAD+ oxidoreductase (deaminating)
   H2O + NAD+ + L-Glutamate <=> NADH + Ammonia + 2-Oxoglutarate + H+  (unknownCompartment1)
   Genes: WP_102299725.1
   Note: Included by getKEGGModelForOrganism (using HMMs)

9. taurine:ferricytochrome-c oxidoreductase (deaminating)
   H2O + 2 Ferricytochrome c + Taurine <=> Ammonia + 2 H+ + 2 Ferrocytochrome c + Sulfoacetaldehyde  (unknownCompartment1)
   Genes: WP_102364419.1 or WP_017091714.1
   Note: Included by getKEGGModelForOrganism (using HMMs)

10. isethionate:NADP+ oxidoreductase
   NADPH + H+ + Sulfoacetaldehyde <=> NADP+ + 2-Hydroxyethanesulfonate  (unknownCompartment1)
   Genes: WP_102295551.1
   Note: Included by getKEGGModelForOrganism (using HMMs)

11. taurine:pyruvate aminotransferase
   Pyruvate + Taurine <=> L-Alanine + Sulfoacetaldehyde  (unknownCompartment1)
   Genes: WP_012604934.1 or WP_198592804.1 or WP_102300253.1 or WP_102298962.1
   Note: Included by getKEGGModelForOrganism (using HMMs)

12. L-alanine:NAD+ oxidoreductase (deaminating)
   H2O + NAD+ + L-Alanine <=> NADH + Ammonia + Pyruvate + H+  (unknownCompartment1)
   Genes: WP_017107652.1
   Note: Included by getKEGGModelForOrganism (using HMMs)

13. sulfoacetaldehyde:NAD+ oxidoreductase
   H2O + NAD+ + Sulfoacetaldehyde => NADH + H+ + Sulfoacetate  (unknownCompartment1)
   Genes: WP_017107306.1 or WP_102298611.1
   Note: Included by getKEGGModelForOrganism (using HMMs)

14. (5-L-glutamyl)-peptide:taurine 5-glutamyltransferase
   Taurine + (5-L-Glutamyl)-peptide => Peptide + 5-L-Glutamyl-taurine  (unknownCompartment1)
   Genes: WP_102300293.1 or WP_102295032.1
   Note: Included by getKEGGModelForOrganism (using HMMs)

15. 3-sulfino-L-alanine carboxy-lyase
   3-Sulfino-L-alanine <=> CO2 + Hypotaurine  (unknownCompartment1)
   Genes: WP_198592804.1
   Note: Included by getKEGGModelForOrganism (using HMMs)